Cardiolipin Biosynthesis CL(14:0/18:4(6Z,9Z,12Z,15Z)/18:1(9Z)/18:1(9Z)) (PW277536)

Organism: Mus musculus
Category: Metabolic
Propagated by homology from PW203036

Summary
Cardiolipin (CL) is an important component of the inner mitochondrial membrane where it constitutes about 20% of the total lipid composition. It is essential for the optimal function of numerous enzymes that are involved in mitochondrial energy metabolism (Wikipedia). Cardiolipin biosynthesis occurs mainly in the mitochondria, but there also exists an alternative synthesis route for CDP-diacylglycerol that takes place in the endoplasmic reticulum. This second route may supplement this pathway. All membrane-localized enzymes are coloured dark green in the image. First, dihydroxyacetone phosphate (or glycerone phosphate) from glycolysis is used by the cytosolic enzyme glycerol-3-phosphate dehydrogenase [NAD(+)] to synthesize sn-glycerol 3-phosphate. Second, the mitochondrial outer membrane enzyme glycerol-3-phosphate acyltransferase esterifies an acyl-group to the sn-1 position of sn-glycerol 3-phosphate to form 1-acyl-sn-glycerol 3-phosphate (lysophosphatidic acid or LPA). Third, the enzyme 1-acyl-sn-glycerol-3-phosphate acyltransferase converts LPA into phosphatidic acid (PA or 1,2-diacyl-sn-glycerol 3-phosphate) by esterifying an acyl-group to the sn-2 position of the glycerol backbone. PA is then transferred to the inner mitochondrial membrane to continue cardiolipin synthesis. Fourth, magnesium-dependent phosphatidate cytidylyltransferase catalyzes the conversion of PA into CDP-diacylglycerol. Fifth, CDP-diacylglycerol--glycerol-3-phosphate 3-phosphatidyltransferase synthesizes phosphatidylglycerophosphate (PGP). Sixth, phosphatidylglycerophosphatase and protein-tyrosine phosphatase dephosphorylates PGP to form phosphatidylglycerol (PG). Last, cardiolipin synthase catalyzes the synthesis of cardiolipin by transferring a phosphatidyl group from a second CDP-diacylglycerol to PG. It requires a divalent metal cation cofactor.

Reactions among these elements
1. Dihydroxyacetone phosphate + NADH => Glycerol 3-phosphate + NAD; catalyst: Glycerol-3-phosphate dehydrogenase [NAD(+)], cytoplasmic (Gpd1)
2. Tetradecanoyl-CoA  + Glycerol 3-phosphate => Coenzyme A + LysoPA(14:0/0:0); catalyst: Glycerol-3-phosphate acyltransferase (Gpam), glycerol-3-phosphate acyltransferase
3. LysoPA(14:0/0:0) + Stearidonoyl-CoA => Coenzyme A + PA(14:0/18:4(6Z,9Z,12Z,15Z)); catalyst: 1-Acyl-sn-glycerol-3-phosphate acyltransferase epsilon

Proteins
Glycerol-3-phosphate dehydrogenase [NAD(+)], cytoplasmic (Gpd1, P13707); Glycerol-3-phosphate dehydrogenase [NAD(+)], cytoplasmic (Gpd1, Q5DTS5); 1-Acyl-sn-glycerol-3-phosphate acyltransferase epsilon (Agpat5, Q9D1E8); 1-acyl-sn-glycerol-3-phosphate acyltransferase epsilon (Agpat5, Q8CGN6); Phosphatidate cytidylyltransferase 2 (Cds2, Q99L43); Phosphatidate cytidylyltransferase 2 (Cds2, Q6NSU1); CDP-diacylglycerol--glycerol-3-phosphate 3-phosphatidyltransferase, mitochondrial (Pgs1, Q8BHF7); CDP-diacylglycerol--glycerol-3-phosphate 3-phosphatidyltransferase, mitochondrial (Pgs1, Q8R4R7); Phosphatidylglycerophosphatase and protein-tyrosine phosphatase 1 (Ptpmt1, Q66GT5); Phosphatidylglycerophosphatase and protein-tyrosine phosphatase 1 (Ptpmt1, Q9D622); Glycerol-3-phosphate acyltransferase; Cardiolipin synthase

Genes in the diagram
Gpam, Crls1

Metabolites
CDP-DG(18:1(9Z)/18:1(9Z)); Coenzyme A; Cytidine monophosphate; Cytidine triphosphate; Dihydroxyacetone phosphate; Glycerol 3-phosphate; Hydrogen Ion; LysoPA(14:0/0:0); NAD; NADH; PA(14:0/18:4(6Z,9Z,12Z,15Z)); PG(16:0/16:0); Phosphate; Pyrophosphate; Stearidonoyl-CoA; Tetradecanoyl-CoA ; Water